1123523.3 (emmamglass/PATHGENN): Methane metabolism
Organism: Staphylococcus aureus subsp. aureus 11819-97
11 reactions and 11 genes.
The model file names no subsystems; reactions are grouped by the subsystem or pathway that their identifiers have in BiGG, VMH, KEGG or MetaCyc, so a group may be only a fragment of its pathway.
Gene identifiers with a prefix, such as sau:SA2399, appear to be sequence matches in KEGG and can belong to other species.

reaction | equation | compartment | EC | gene rule | PMID
rxn31335_c: Fructose-Bisphosphate Aldolase, Putative | Glycerone-phosphate + Glyceraldehyde3-phosphate <-> D-fructose-1,6-bisphosphate | cytosol | 4.1.2.13 | sau:SA2399 or sau:SA1927 | -
rxn31218_c: Fructose-1,6-Bisphosphatase, Putative / D-Fructose-1,6-Bisphosphate 1-Phosphohydrolase, Putative / Fbpase, Putative | H2O + D-fructose-1,6-bisphosphate <-> Phosphate + D-fructose-6-phosphate | cytosol | 3.1.3.11 | sac:SACOL2527 | -
rxn34257_c: Phosphofructokinase | ATP + D-fructose-6-phosphate <-> ADP + H+ + D-fructose-1,6-bisphosphate | cytosol | 2.7.1.11 | sah:SaurJH1_1789 | -
rxn03644_c: D-Arabino-Hex-3-Ulose-6-Phosphate Isomerase | D-arabino-6-Phospho-hex-3-ulose <-> D-fructose-6-phosphate | cytosol | 5.3.1.27 | sam:MW0526 | -
rxn38706_c: S-FORMYLGLUTATHIONE-HYDROLASE-RXN | S-Formylglutathione + H2O <-> GSH + Formate + H+ | cytosol | 3.1.2.12 | elo:EC042_0392 | -
rxn07849_c: rxn07849 | Formylmethanofuran + H2O <-> Methanofuran + Formate | cytosol | 1.2.99.5 | mhi:Mhar_0798 | -
rxn16235_c: (2S)-Lactyl-2-Diphospho-5'-Guanosine:7,8-Didemethyl-8-Hydroxy-5-Deazariboflavin Lactylphosphotransferase | 7,8-didemethyl-8-hydroxy-5-deazariboflavin + lactyl-(2)-diphospho-(5')-guanosine -> 10-[(2S,3S,4R)-5-{[(1S)-1-carboxylatoethyl phosphonato]oxy}-2,3,4-trihydroxypentyl]-8-hydroxy- 2,4-dioxo-2H,3H,4H,10H-pyrimido[4,5-b]quinolin-3-ide + H+ + GMP | cytosol | 2.7.8.28 | msi:Msm_0974 | -
rxn16236_c: L-glutamate:coenzyme F420-0 ligase (GDP-forming) | L-Glutamate + GTP + 10-[(2S,3S,4R)-5-{[(1S)-1-carboxylatoethyl phosphonato]oxy}-2,3,4-trihydroxypentyl]-8-hydroxy- 2,4-dioxo-2H,3H,4H,10H-pyrimido[4,5-b]quinolin-3-ide -> Coenzyme F420-1 + Phosphate + GDP + H+ | cytosol | 6.3.2.31 | sauo:BV401_19200 | -
rxn16237_c: L-glutamate:coenzyme F420-1 ligase (GDP-forming) | Coenzyme F420-1 + L-Glutamate + GTP -> Coenzyme F420 + Phosphate + GDP + H+ | cytosol | 6.3.2.34 | sauo:BV401_19200 | -
rxn01160_c: Methylamine:L-glutamate N-methyltransferase | Methanamine + L-Glutamate <-> N-Methyl-L-glutamate + NH3 | cytosol | 2.1.1.21 | gah:GAH_01669 | -
rxn15964_c: 5,10-methylenetetrahydromethanopterin:glycine hydroxymethyltransferase | H4MPT + L-Serine <-> 5,10-Methylenetetrahydromethanopterin + H2O + Glycine | cytosol | 2.1.2.-, 2.1.2.1 | sau:SA1915 | -